AGORA 1.03 Ruminococcus flavefaciens ATCC 19208: Citric acid cycle
Organism: Ruminococcus flavefaciens ATCC 19208
15 reactions and 12 genes.

1. Aconitase, EC 4.2.1.3
   Citrate ⇌ Isocitrate  (cytosol)
   Genes: unknown gene and g.210295.CDS.1557 and unknown genes

2. aconitase (half-reaction B, Isocitrate hydro-lyase), EC 4.2.1.3
   cis-Aconitate + H2O ⇌ Isocitrate  (cytosol)
   Genes: unknown gene and g.210295.CDS.1557

3. aconitase (half-reaction A, Citrate hydro-lyase), EC 4.2.1.3
   Citrate ⇌ cis-Aconitate + H2O  (cytosol)
   Genes: unknown gene and g.210295.CDS.1557

4. Oxaloacetate synthase, reversible
   Citrate + CoA + H+ ⇌ Acetyl-CoA + H2O + Oxaloacetate  (cytosol)
   Genes: (g.210295.CDS.2887 or g.210295.CDS.16) or g.210295.CDS.486

5. Malate Dehydrogenase, EC 1.1.1.299, 1.1.1.37
   (S)-malate(2-) + NAD+ ⇌ H+ + NADH + Oxaloacetate  (cytosol)

6. ITP oxaloacetate carboxy lyase adding ITP phosphoenolpyruvate forming, irreversible
   ITP(3-) + Oxaloacetate → CO2 + IDP(3-) + Phosphoenolpyruvate  (cytosol)
   Genes: g.210295.CDS.1449

7. phosphoenolpyruvate carboxykinase
   ATP + Oxaloacetate ⇌ ADP + CO2 + Phosphoenolpyruvate  (cytosol)

8. 2-oxoglutarate synthase (rev)
   CO2 + Reduced ferredoxin + Succinyl-CoA ⇌ 2-Oxoglutarate + CoA + Oxidized ferredoxin + H+  (cytosol)
   Genes: g.210295.CDS.2650 or g.210295.CDS.2390 or g.210295.CDS.2680 or g.210295.CDS.2974

9. succinate dehyrdogenase
   FADH2 + Ubiquinone-8 ⇌ FAD + Ubiquinol-8  (cytosol)

10. fumarate reductase
   Fumarate + Menaquinol 8 → Menaquinone 8 + Succinate  (cytosol)
   Genes: unknown gene and (g.210295.CDS.1209 or g.210295.CDS.2131) and unknown genes

11. succinate dehydrogenase, EC 1.3.5.1
   FAD + Succinate ⇌ FADH2 + Fumarate  (cytosol)
   Genes: g.210295.CDS.2131 or g.210295.CDS.1209

12. fumarate reductase, EC 1.3.99.1
   2-Demethylmenaquinol 8 + Fumarate → 2-Demethylmenaquinone 8 + Succinate  (cytosol)
   Genes: unknown gene and (g.210295.CDS.1209 or g.210295.CDS.2131) and unknown genes

13. succinate dehydrogenase (irreversible)
   Ubiquinone-8 + Succinate → Fumarate + Ubiquinol-8  (cytosol)
   Genes: unknown genes and (g.210295.CDS.2131 or g.210295.CDS.1209)

14. fumarate reductase
   Fumarate + Ubiquinol-8 → Ubiquinone-8 + Succinate  (cytosol)

15. Fumarase, EC 4.2.1.2
   Fumarate + H2O ⇌ (S)-malate(2-)  (cytosol)
   Genes: g.210295.CDS.1245